Glycerophospholipid metabolism in Escherichia coli P0298942 4 (part 2 of 2)
Subsystem of AGORA2 Escherichia coli P0298942 4, a genome-scale metabolic model of Escherichia coli P0298942 4, version 2.01. It holds 190 reactions and 28 genes.

98. anteisoheptadecanoyl-CDPdiacylglycerolsn-glycerol-3-phosphate 3-phosphatidyltransferase, EC 2.7.8.5
   CDP-1,2-dianteisoheptadecanoylglycerol (14-methyl-hexadecanoyl, anteiso-C17) + Glycerol 3-phosphate -> CMP + H+ + Phosphatidylglycerophosphate (14-methyl-hexadecanoyl, anteiso-C17)  (cytosol)
   Genes: ECP02989424_RS12385 or ECP02989424_RS09775

99. anteisoheptadecanoyl-Phosphatidylglycerophosphate phosphohydrolase, EC 3.1.3.27
   H2O + Phosphatidylglycerophosphate (14-methyl-hexadecanoyl, anteiso-C17) -> Phosphatidylglycerol (14-methyl-hexadecanoyl, anteiso-C17) + phosphate  (cytosol)
   Genes: ECP02989424_RS03935 or ECP02989424_RS09245

100. anteisoheptadecanoyl-CDPdiacylglycerol-serine O-phosphatidyltransferase, EC 2.7.8.8
   CDP-1,2-dianteisoheptadecanoylglycerol (14-methyl-hexadecanoyl, anteiso-C17) + L-serine -> CMP + H+ + Phosphatidylserine (14-methyl-hexadecanoyl, anteiso-C17)  (cytosol)
   Genes: ECP02989424_RS16105

101. anteisoheptadecanoyl-phosphatidylserine decarboxylase, EC 4.1.1.65
   H+ + Phosphatidylserine (14-methyl-hexadecanoyl, anteiso-C17) -> CO2 + Phosphatidylethanolamine (14-methyl-hexadecanoyl, anteiso-C17)  (cytosol)
   Genes: ECP02989424_RS24985

102. isotetradecanoyl-glycerol-3-phosphate O-acyltransferase, EC 2.3.1.15
   Glycerol 3-phosphate + H+ + fa1coa,Iso-C14:0 CoA Isotetradecanoyl-CoA -> 1-isotetradecanoyl-sn-glycerol 3-phosphate (12-methyl-tridecanoyl, iso-C14) + CoA  (cytosol)
   Genes: ECP02989424_RS24200 or (ECP02989424_RS07935 and ECP02989424_RS19180)

103. isotetradecanoyl-1-acylglycerol-3-phosphate O-acyltransferase, EC 2.3.1.51
   1-isotetradecanoyl-sn-glycerol 3-phosphate (12-methyl-tridecanoyl, iso-C14) + fa1coa,Iso-C14:0 CoA Isotetradecanoyl-CoA -> CoA + H+ + 1,2-diisotetradecanoyl-sn-glycerol 3-phosphate (12-methyl-tridecanoyl, iso-C14)  (cytosol)
   Genes: ECP02989424_RS18970

104. isotetradecanoyl-phosphatidate cytidylyltransferase, EC 2.7.7.41
   CTP + H+ + 1,2-diisotetradecanoyl-sn-glycerol 3-phosphate (12-methyl-tridecanoyl, iso-C14) -> CDP-1,2-diisotetradecanoylglycerol (12-methyl-tridecanoyl, iso-C14) + Diphosphate  (cytosol)
   Genes: ECP02989424_RS09780 or ECP02989424_RS02710

105. isotetradecanoyl-CDPdiacylglycerolsn-glycerol-3-phosphate 3-phosphatidyltransferase, EC 2.7.8.5
   CDP-1,2-diisotetradecanoylglycerol (12-methyl-tridecanoyl, iso-C14) + Glycerol 3-phosphate -> CMP + H+ + Phosphatidylglycerophosphate (12-methyltridecanoyl, iso-C14)  (cytosol)
   Genes: ECP02989424_RS12385 or ECP02989424_RS09775

106. isotetradecanoyl-Phosphatidylglycerophosphate phosphohydrolase, EC 3.1.3.27
   H2O + Phosphatidylglycerophosphate (12-methyltridecanoyl, iso-C14) -> Phosphatidylglycerol (12-methyltridecanoyl, iso-C14) + phosphate  (cytosol)
   Genes: ECP02989424_RS03935 or ECP02989424_RS09245

107. isotetradecanoyl-CDPdiacylglycerol-serine O-phosphatidyltransferase, EC 2.7.8.8
   CDP-1,2-diisotetradecanoylglycerol (12-methyl-tridecanoyl, iso-C14) + L-serine -> CMP + H+ + Phosphatidylserine (12-methyl-tridecanoyl, iso-C14)  (cytosol)
   Genes: ECP02989424_RS16105

108. isotetradecanoyl-phosphatidylserine decarboxylase, EC 4.1.1.65
   H+ + Phosphatidylserine (12-methyl-tridecanoyl, iso-C14) -> CO2 + Phosphatidylethanolamine (12-methyl-tridecanoyl, iso-C14)  (cytosol)
   Genes: ECP02989424_RS24985

109. isopentadecanoyl-glycerol-3-phosphate O-acyltransferase, EC 2.3.1.15
   Glycerol 3-phosphate + H+ + fa3coa,Iso-C15:0 CoA Isopentadecanoyl-CoA -> 1-isopentadecanoyl-sn-glycerol 3-phosphate (13-methyl-tetradecanoyl, iso-C15) + CoA  (cytosol)
   Genes: ECP02989424_RS24200 or (ECP02989424_RS19180 and ECP02989424_RS07935)

110. isopentadecanoyl-1-acylglycerol-3-phosphate O-acyltransferase, EC 2.3.1.51
   1-isopentadecanoyl-sn-glycerol 3-phosphate (13-methyl-tetradecanoyl, iso-C15) + fa3coa,Iso-C15:0 CoA Isopentadecanoyl-CoA -> CoA + H+ + 1,2-diisopentadecanoyl-sn-glycerol 3-phosphate (13-methyl-tetradecanoyl, iso-C15)  (cytosol)
   Genes: ECP02989424_RS18970

111. isopentadecanoyl-phosphatidate cytidylyltransferase, EC 2.7.7.41
   CTP + H+ + 1,2-diisopentadecanoyl-sn-glycerol 3-phosphate (13-methyl-tetradecanoyl, iso-C15) -> CDP-1,2-diisopentadecanoylglycerol (13-methyl-tetradecanoyl, iso-C15) + Diphosphate  (cytosol)
   Genes: ECP02989424_RS09780 or ECP02989424_RS02710

112. isopentadecanoyl-CDPdiacylglycerolsn-glycerol-3-phosphate 3-phosphatidyltransferase, EC 2.7.8.5
   CDP-1,2-diisopentadecanoylglycerol (13-methyl-tetradecanoyl, iso-C15) + Glycerol 3-phosphate -> CMP + H+ + Phosphatidylglycerophosphate (13-methyltetradecanoyl, iso-C15)  (cytosol)
   Genes: ECP02989424_RS12385 or ECP02989424_RS09775

113. isopentadecanoyl-Phosphatidylglycerophosphate phosphohydrolase, EC 3.1.3.27
   H2O + Phosphatidylglycerophosphate (13-methyltetradecanoyl, iso-C15) -> Phosphatidylglycerol (13-methyltetradecanoyl, iso-C15) + phosphate  (cytosol)
   Genes: ECP02989424_RS03935 or ECP02989424_RS09245

114. isopentadecanoyl-CDPdiacylglycerol-serine O-phosphatidyltransferase, EC 2.7.8.8
   CDP-1,2-diisopentadecanoylglycerol (13-methyl-tetradecanoyl, iso-C15) + L-serine -> CMP + H+ + Phosphatidylserine (13-methyl-tetradecanoyl, iso-C15)  (cytosol)
   Genes: ECP02989424_RS16105

115. isopentadecanoyl-phosphatidylserine decarboxylase, EC 4.1.1.65
   H+ + Phosphatidylserine (13-methyl-tetradecanoyl, iso-C15) -> CO2 + Phosphatidylethanolamine (13-methyl-tetradecanoyl, iso-C15)  (cytosol)
   Genes: ECP02989424_RS24985

116. isohexadecanoyl-glycerol-3-phosphate O-acyltransferase, EC 2.3.1.15
   Glycerol 3-phosphate + H+ + fa6coa,Iso-C16:0 CoA Isohexadecanoyl-CoA -> 1-isohexadecanoyl-sn-glycerol 3-phosphate (14-methyl-pentadecanoyl, iso-C16) + CoA  (cytosol)
   Genes: ECP02989424_RS24200 or (ECP02989424_RS19180 and ECP02989424_RS07935)

117. isohexadecanoyl-1-acylglycerol-3-phosphate O-acyltransferase, EC 2.3.1.51
   1-isohexadecanoyl-sn-glycerol 3-phosphate (14-methyl-pentadecanoyl, iso-C16) + fa6coa,Iso-C16:0 CoA Isohexadecanoyl-CoA -> CoA + H+ + 1,2-diisohexadecanoyl-sn-glycerol 3-phosphate (14-methyl-pentadecanoyl, iso-C16)  (cytosol)
   Genes: ECP02989424_RS18970

118. isohexadecanoyl-phosphatidate cytidylyltransferase, EC 2.7.7.41
   CTP + H+ + 1,2-diisohexadecanoyl-sn-glycerol 3-phosphate (14-methyl-pentadecanoyl, iso-C16) -> CDP-1,2-diisohexadecanoylglycerol (14-methyl-pentadecanoyl, iso-C16) + Diphosphate  (cytosol)
   Genes: ECP02989424_RS09780 or ECP02989424_RS02710

119. isohexadecanoyl-CDPdiacylglycerolsn-glycerol-3-phosphate 3-phosphatidyltransferase, EC 2.7.8.5
   CDP-1,2-diisohexadecanoylglycerol (14-methyl-pentadecanoyl, iso-C16) + Glycerol 3-phosphate -> CMP + H+ + Phosphatidylglycerophosphate (14-methylpentadecanoyl, iso-C16)  (cytosol)
   Genes: ECP02989424_RS12385 or ECP02989424_RS09775

120. isohexadecanoyl-Phosphatidylglycerophosphate phosphohydrolase, EC 3.1.3.27
   H2O + Phosphatidylglycerophosphate (14-methylpentadecanoyl, iso-C16) -> Phosphatidylglycerol (14-methylpentadecanoyl, iso-C16) + phosphate  (cytosol)
   Genes: ECP02989424_RS03935 or ECP02989424_RS09245

121. isohexadecanoyl-CDPdiacylglycerol-serine O-phosphatidyltransferase, EC 2.7.8.8
   CDP-1,2-diisohexadecanoylglycerol (14-methyl-pentadecanoyl, iso-C16) + L-serine -> CMP + H+ + Phosphatidylserine (14-methyl-pentadecanoyl, iso-C16)  (cytosol)
   Genes: ECP02989424_RS16105

122. isohexadecanoyl-phosphatidylserine decarboxylase, EC 4.1.1.65
   H+ + Phosphatidylserine (14-methyl-pentadecanoyl, iso-C16) -> CO2 + Phosphatidylethanolamine (14-methyl-pentadecanoyl, iso-C16)  (cytosol)
   Genes: ECP02989424_RS24985

123. isoheptadecanoyl-glycerol-3-phosphate O-acyltransferase, EC 2.3.1.15
   Glycerol 3-phosphate + fa11coa, Iso-C17:0 CoA Isoheptadecanoyl-CoA -> 1-isoheptadecanoyl-sn-glycerol 3-phosphate (15-methyl-hexadecanoyl, iso-C17) + CoA  (cytosol)
   Genes: ECP02989424_RS24200 or (ECP02989424_RS19180 and ECP02989424_RS07935)

124. isoheptadecanoyl-1-acylglycerol-3-phosphate O-acyltransferase, EC 2.3.1.51
   1-isoheptadecanoyl-sn-glycerol 3-phosphate (15-methyl-hexadecanoyl, iso-C17) + fa11coa, Iso-C17:0 CoA Isoheptadecanoyl-CoA -> CoA + 1,2-diisoheptadecanoyl-sn-glycerol 3-phosphate (15-methyl-hexadecanoyl, iso-C17)  (cytosol)
   Genes: ECP02989424_RS18970

125. isoheptadecanoyl-phosphatidate cytidylyltransferase, EC 2.7.7.41
   CTP + H+ + 1,2-diisoheptadecanoyl-sn-glycerol 3-phosphate (15-methyl-hexadecanoyl, iso-C17) -> CDP-1,2-diisoheptadecanoylglycerol (15-methyl-hexadecanoyl, iso-C17) + Diphosphate  (cytosol)
   Genes: ECP02989424_RS09780 or ECP02989424_RS02710

126. isoheptadecanoyl-CDPdiacylglycerolsn-glycerol-3-phosphate 3-phosphatidyltransferase, EC 2.7.8.5
   CDP-1,2-diisoheptadecanoylglycerol (15-methyl-hexadecanoyl, iso-C17) + Glycerol 3-phosphate -> CMP + H+ + Phosphatidylglycerophosphate (15-methyl-hexadecanoyl, iso-C17)  (cytosol)
   Genes: ECP02989424_RS09775 or ECP02989424_RS12385

127. isoheptadecanoyl-Phosphatidylglycerophosphate phosphohydrolase, EC 3.1.3.27
   H2O + Phosphatidylglycerophosphate (15-methyl-hexadecanoyl, iso-C17) -> Phosphatidylglycerol (15-methyl-hexadecanoyl, iso-C17) + phosphate  (cytosol)
   Genes: ECP02989424_RS03935 or ECP02989424_RS09245

128. isoheptadecanoyl-CDPdiacylglycerol-serine O-phosphatidyltransferase, EC 2.7.8.8
   CDP-1,2-diisoheptadecanoylglycerol (15-methyl-hexadecanoyl, iso-C17) + L-serine -> CMP + H+ + Phosphatidylserine (15-methyl-hexadecanoyl, iso-C17)  (cytosol)
   Genes: ECP02989424_RS16105

129. isoheptadecanoyl-phosphatidylserine decarboxylase, EC 4.1.1.65
   H+ + Phosphatidylserine (15-methyl-hexadecanoyl, iso-C17) -> CO2 + Phosphatidylethanolamine (15-methyl-hexadecanoyl, iso-C17)  (cytosol)
   Genes: ECP02989424_RS24985

130. Glycerol-3-Phosphate Dehydrogenase (NAD), EC 1.1.1.94
   Glycerol 3-phosphate + NAD+ <-> Dihydroxyacetone phosphate + H+ + NADH  (cytosol)
   Genes: ECP02989424_RS21670

131. Alkaline Phosphatase, EC 3.1.3.1
   Dihydroxyacetone phosphate + H2O -> glycerone + phosphate  (cytosol)
   Genes: ECP02989424_RS03755

132. glycerol-3-phosphate dehydrogenase (NADP), EC 1.1.1.94
   Glycerol 3-phosphate + NADP+ -> Dihydroxyacetone phosphate + H+ + NADPH  (cytosol)
   Genes: ECP02989424_RS21670

133. glycerol-3-phosphate dehydrogenase (ubiquinone-8), EC 1.1.99.5
   Glycerol 3-phosphate + Ubiquinone-8 -> Dihydroxyacetone phosphate + Ubiquinol-8  (cytosol)
   Genes: ECP02989424_RS20795 or (ECP02989424_RS14395 and ECP02989424_RS14400)

134. glycerol-3-phosphate dehydrogenase (menaquinone-8), EC 1.1.99.5
   Glycerol 3-phosphate + Menaquinone 8 -> Dihydroxyacetone phosphate + Menaquinol 8  (cytosol)
   Genes: ECP02989424_RS20795 or (ECP02989424_RS14400 and ECP02989424_RS14395)

135. glycerol-3-phosphate dehydrogenase (demethylmenaquinone-8), EC 1.1.99.5
   2-Demethylmenaquinone 8 + Glycerol 3-phosphate -> 2-Demethylmenaquinol 8 + Dihydroxyacetone phosphate  (cytosol)
   Genes: ECP02989424_RS20795 or (ECP02989424_RS14395 and ECP02989424_RS14400)

136. glycerol 3 phosphate dehydrogenase FAD irreversible
   FAD + Glycerol 3-phosphate -> Dihydroxyacetone phosphate + FADH2  (cytosol)
   Genes: ECP02989424_RS14400 or ECP02989424_RS20795 or ECP02989424_RS14395

137. Phosphatidylserine syntase (n-C14:0), EC 2.7.8.8
   CDP-1,2-ditetradecanoylglycerol + L-serine -> CMP + H+ + phosphatidylserine (ditetradecanoyl, n-C14:0)  (cytosol)
   Genes: ECP02989424_RS16105

138. Phosphatidylserine decarboxylase (n-C14:0), EC 4.1.1.65
   H+ + phosphatidylserine (ditetradecanoyl, n-C14:0) -> CO2 + phosphatidylethanolamine (ditetradecanoyl, n-C14:0)  (cytosol)
   Genes: ECP02989424_RS24985

139. 6-carboxyhexanoate-CoA ligase, EC 6.2.1.14
   ATP + CoA + Pimelate -> AMP + Pimeloyl-CoA + Diphosphate  (cytosol)

140. diacylglycerol kinase (n-C12:0), EC 2.7.1.107
   1,2-Diacyl-sn-glycerol (didodecanoyl, n-C12:0) + ATP -> ADP + H+ + 1,2-didodecanoyl-sn-glycerol 3-phosphate  (cytosol)
   Genes: ECP02989424_RS24205

141. diacylglycerol kinase (n-C14:0), EC 2.7.1.107
   1,2-Diacyl-sn-glycerol (ditetradecanoyl, n-C14:0) + ATP -> ADP + H+ + 1,2-ditetradecanoyl-sn-glycerol 3-phosphate  (cytosol)
   Genes: ECP02989424_RS24205

142. diacylglycerol kinase (n-C14:1), EC 2.7.1.107
   1,2-Diacyl-sn-glycerol (ditetradec-7-enoyl, n-C14:1) + ATP -> ADP + H+ + 1,2-ditetradec-7-enoyl-sn-glycerol 3-phosphate  (cytosol)
   Genes: ECP02989424_RS24205

143. diacylglycerol kinase (n-C16:0), EC 2.7.1.107
   1,2-Diacyl-sn-glycerol (dihexadecanoyl, n-C16:0) + ATP -> ADP + H+ + 1,2-dihexadecanoyl-sn-glycerol 3-phosphate  (cytosol)
   Genes: ECP02989424_RS24205

144. diacylglycerol kinase (n-C16:1), EC 2.7.1.107
   1,2-Diacyl-sn-glycerol (dihexadec-9-enoyl, n-C16:1) + ATP -> ADP + H+ + 1,2-dihexadec-9-enoyl-sn-glycerol 3-phosphate  (cytosol)
   Genes: ECP02989424_RS24205

145. diacylglycerol kinase (n-C18:0), EC 2.7.1.107
   1,2-Diacyl-sn-glycerol (dioctadecanoyl, n-C18:0) + ATP -> ADP + H+ + 1,2-dioctadecanoyl-sn-glycerol 3-phosphate  (cytosol)
   Genes: ECP02989424_RS24205

146. diacylglycerol kinase (n-C18:1), EC 2.7.1.107
   1,2-Diacyl-sn-glycerol (dioctadec-11-enoyl, n-C18:1) + ATP -> ADP + H+ + 1,2-dioctadec-11-enoyl-sn-glycerol 3-phosphate  (cytosol)
   Genes: ECP02989424_RS24205

147. Glycerophosphodiester Phosphodiesterase (Glycerophosphocholine), EC 3.1.4.2, 3.1.4.46
   sn-Glycero-3-phosphocholine + H2O -> Choline + Glycerol 3-phosphate + H+  (cytosol)
   Genes: ECP02989424_RS20910 or ECP02989424_RS14385

148. anteisoheptadecanoyl-Diacylglycerol kinase, EC 2.7.1.107
   1,2-Dianteisoheptadecanoyl-sn-glycerol + ATP -> ADP + H+ + 1,2-dianteisoheptadecanoyl-sn-glycerol 3-phosphate (14-methyl-hexadecanoyl, anteiso-C17)  (cytosol)
   Genes: ECP02989424_RS24205

149. anteisopentadecanoyl-Diacylglycerol kinase, EC 2.7.1.107
   1,2-Dianteisopentadecanoyl-sn-glycerol + ATP -> ADP + H+ + 1,2-dianteisopentadecanoyl-sn-glycerol 3-phosphate (12-methyl-tetradecanoyl, anteiso-C15)  (cytosol)
   Genes: ECP02989424_RS24205

150. isoheptadecanoyl-Diacylglycerol kinase, EC 2.7.1.107
   1,2-Diisoheptadecanoyl-sn-glycerol + ATP -> ADP + H+ + 1,2-diisoheptadecanoyl-sn-glycerol 3-phosphate (15-methyl-hexadecanoyl, iso-C17)  (cytosol)
   Genes: ECP02989424_RS24205

151. isohexadecanoyl-Diacylglycerol kinase, EC 2.7.1.107
   1,2-Diisohexadecanoyl-sn-glycerol + ATP -> ADP + H+ + 1,2-diisohexadecanoyl-sn-glycerol 3-phosphate (14-methyl-pentadecanoyl, iso-C16)  (cytosol)
   Genes: ECP02989424_RS24205

152. isopentadecanoyl-Diacylglycerol kinase, EC 2.7.1.107
   1,2-Diisopentadecanoyl-sn-glycerol + ATP -> ADP + H+ + 1,2-diisopentadecanoyl-sn-glycerol 3-phosphate (13-methyl-tetradecanoyl, iso-C15)  (cytosol)
   Genes: ECP02989424_RS24205

153. isotetradecanoyl-Diacylglycerol kinase, EC 2.7.1.107
   1,2-Diisotetradecanoyl-sn-glycerol + ATP -> ADP + H+ + 1,2-diisotetradecanoyl-sn-glycerol 3-phosphate (12-methyl-tridecanoyl, iso-C14)  (cytosol)
   Genes: ECP02989424_RS24205

154. Lysophospholipase L1 (2-acylglycerophosphoethanolamine, n-C12:0), EC 3.1.1.5
   1-Acyl-sn-glycero-3-phosphoethanolamine (n-C12:0) + H2O -> laurate + sn-Glycero-3-phosphoethanolamine + H+  (cytosol)
   Genes: ECP02989424_RS22875

155. Glycerophosphodiester phosphodiesterase (Glycerophosphoethanolamine), EC 3.1.4.46
   sn-Glycero-3-phosphoethanolamine + H2O -> Ethanolamine + Glycerol 3-phosphate + H+  (cytosol)
   Genes: ECP02989424_RS20910 or ECP02989424_RS14385

156. Lysophospholipase L1 (2-acylglycerophosphoethanolamine, n-C14:0), EC 3.1.1.5
   1-Acyl-sn-glycero-3-phosphoethanolamine (n-C14:0) + H2O -> sn-Glycero-3-phosphoethanolamine + H+ + tetradecanoate (n-C14:0)  (cytosol)
   Genes: ECP02989424_RS22875

157. Lysophospholipase L1 (2-acylglycerophosphoethanolamine, n-C14:1), EC 3.1.1.5
   1-Acyl-sn-glycero-3-phosphoethanolamine (n-C14:1) + H2O -> sn-Glycero-3-phosphoethanolamine + H+ + tetradecenoate (n-C14:1)  (cytosol)
   Genes: ECP02989424_RS22875

158. Lysophospholipase L1 (2-acylglycerophosphoethanolamine, n-C16:0), EC 3.1.1.5
   1-Acyl-sn-glycero-3-phosphoethanolamine (n-C16:0) + H2O -> sn-Glycero-3-phosphoethanolamine + H+ + Hexadecanoate (n-C16:0)  (cytosol)
   Genes: ECP02989424_RS22875

159. Lysophospholipase L1 (2-acylglycerophosphoethanolamine, n-C16:1), EC 3.1.1.5
   1-Acyl-sn-glycero-3-phosphoethanolamine (n-C16:1) + H2O -> sn-Glycero-3-phosphoethanolamine + H+ + Hexadecenoate (n-C16:1)  (cytosol)
   Genes: ECP02989424_RS22875

160. Lysophospholipase L1 (2-acylglycerophosphoethanolamine, n-C18:0), EC 3.1.1.5
   1-Acyl-sn-glycero-3-phosphoethanolamine (n-C18:0) + H2O -> sn-Glycero-3-phosphoethanolamine + H+ + octadecanoate (n-C18:0)  (cytosol)
   Genes: ECP02989424_RS22875

161. Lysophospholipase L1 (2-acylglycerophosphoethanolamine, n-C18:1), EC 3.1.1.5
   1-Acyl-sn-glycero-3-phosphoethanolamine (n-C18:1) + H2O -> sn-Glycero-3-phosphoethanolamine + H+ + octadecenoate (n-C18:1)  (cytosol)
   Genes: ECP02989424_RS22875

162. Lysophospholipase L1 (2-acylglycerophosphoglycerol, n-C12:0), EC 3.1.1.5
   1-Acyl-sn-glycero-3-phosphoglycerol (n-C12:0) + H2O -> laurate + Glycerophosphoglycerol + H+  (cytosol)
   Genes: ECP02989424_RS22875

163. Glycerophosphodiester phosphodiesterase (Glycerophosphoglycerol), EC 3.1.4.46
   Glycerophosphoglycerol + H2O -> Glycerol 3-phosphate + Glycerol + H+  (cytosol)
   Genes: ECP02989424_RS20910 or ECP02989424_RS14385

164. Lysophospholipase L1 (2-acylglycerophosphoglycerol, n-C14:0), EC 3.1.1.5
   1-Acyl-sn-glycero-3-phosphoglycerol (n-C14:0) + H2O -> Glycerophosphoglycerol + H+ + tetradecanoate (n-C14:0)  (cytosol)
   Genes: ECP02989424_RS22875

165. Lysophospholipase L1 (2-acylglycerophosphoglycerol, n-C14:1), EC 3.1.1.5
   1-Acyl-sn-glycero-3-phosphoglycerol (n-C14:1) + H2O -> Glycerophosphoglycerol + H+ + tetradecenoate (n-C14:1)  (cytosol)
   Genes: ECP02989424_RS22875

166. Lysophospholipase L1 (2-acylglycerophosphoglycerol, n-C16:0), EC 3.1.1.5
   1-Acyl-sn-glycero-3-phosphoglycerol (n-C16:0) + H2O -> Glycerophosphoglycerol + H+ + Hexadecanoate (n-C16:0)  (cytosol)
   Genes: ECP02989424_RS22875

167. Lysophospholipase L1 (2-acylglycerophosphoglycerol, n-C16:1), EC 3.1.1.5
   1-Acyl-sn-glycero-3-phosphoglycerol (n-C16:1) + H2O -> Glycerophosphoglycerol + H+ + Hexadecenoate (n-C16:1)  (cytosol)
   Genes: ECP02989424_RS22875

168. Lysophospholipase L1 (2-acylglycerophosphoglycerol, n-C18:0), EC 3.1.1.5
   1-Acyl-sn-glycero-3-phosphoglycerol (n-C18:0) + H2O -> Glycerophosphoglycerol + H+ + octadecanoate (n-C18:0)  (cytosol)
   Genes: ECP02989424_RS22875

169. Lysophospholipase L1 (2-acylglycerophosphoglycerol, n-C18:1), EC 3.1.1.5
   1-Acyl-sn-glycero-3-phosphoglycerol (n-C18:1) + H2O -> Glycerophosphoglycerol + H+ + octadecenoate (n-C18:1)  (cytosol)
   Genes: ECP02989424_RS22875

170. Lysophospholipase L2 (2-acylglycerophosphotidate, n-C12:0), EC 3.1.1.5
   2-dodecanoyl-sn-glycerol 3-phosphate + H2O -> laurate + Glycerol 3-phosphate + 2 H+  (cytosol)
   Genes: ECP02989424_RS22875

171. Lysophospholipase L2 (2-acylglycerophosphotidate, n-C14:0), EC 3.1.1.5
   2-tetradecanoyl-sn-glycerol 3-phosphate + H2O -> Glycerol 3-phosphate + 2 H+ + tetradecanoate (n-C14:0)  (cytosol)
   Genes: ECP02989424_RS22875

172. Lysophospholipase L2 (2-acylglycerophosphotidate, n-C14:1), EC 3.1.1.5
   2-tetradec-7-enoyl-sn-glycerol 3-phosphate + H2O -> Glycerol 3-phosphate + 2 H+ + tetradecenoate (n-C14:1)  (cytosol)
   Genes: ECP02989424_RS22875

173. Lysophospholipase L2 (2-acylglycerophosphotidate, n-C16:0), EC 3.1.1.5
   2-hexadecanoyl-sn-glycerol 3-phosphate + H2O -> Glycerol 3-phosphate + 2 H+ + Hexadecanoate (n-C16:0)  (cytosol)
   Genes: ECP02989424_RS22875

174. Lysophospholipase L2 (2-acylglycerophosphotidate, n-C16:1), EC 3.1.1.5
   2-hexadec-9-enoyl-sn-glycerol 3-phosphate + H2O -> Glycerol 3-phosphate + 2 H+ + Hexadecenoate (n-C16:1)  (cytosol)
   Genes: ECP02989424_RS22875

175. Lysophospholipase L2 (2-acylglycerophosphotidate, n-C18:0), EC 3.1.1.5
   2-octadecanoyl-sn-glycerol 3-phosphate + H2O -> Glycerol 3-phosphate + 2 H+ + octadecanoate (n-C18:0)  (cytosol)
   Genes: ECP02989424_RS22875

176. Lysophospholipase L2 (2-acylglycerophosphotidate, n-C18:1), EC 3.1.1.5
   2-octadec-11-enoyl-sn-glycerol 3-phosphate + H2O -> Glycerol 3-phosphate + 2 H+ + octadecenoate (n-C18:1)  (cytosol)
   Genes: ECP02989424_RS22875

177. Lysophospholipase L2 (2-acylglycerophosphoethanolamine, n-C12:0), EC 3.1.1.5
   2-Acyl-sn-glycero-3-phosphoethanolamine (n-C12:0) + H2O -> laurate + sn-Glycero-3-phosphoethanolamine + H+  (cytosol)
   Genes: ECP02989424_RS22875

178. Lysophospholipase L2 (2-acylglycerophosphoethanolamine, n-C14:0), EC 3.1.1.5
   2-Acyl-sn-glycero-3-phosphoethanolamine (n-C14:0) + H2O -> sn-Glycero-3-phosphoethanolamine + H+ + tetradecanoate (n-C14:0)  (cytosol)
   Genes: ECP02989424_RS22875

179. Lysophospholipase L2 (2-acylglycerophosphoethanolamine, n-C14:1), EC 3.1.1.5
   2-Acyl-sn-glycero-3-phosphoethanolamine (n-C14:1) + H2O -> sn-Glycero-3-phosphoethanolamine + H+ + tetradecenoate (n-C14:1)  (cytosol)
   Genes: ECP02989424_RS22875

180. Lysophospholipase L2 (2-acylglycerophosphoethanolamine, n-C16:0), EC 3.1.1.5
   2-Acyl-sn-glycero-3-phosphoethanolamine (n-C16:0) + H2O -> sn-Glycero-3-phosphoethanolamine + H+ + Hexadecanoate (n-C16:0)  (cytosol)
   Genes: ECP02989424_RS22875

181. Lysophospholipase L2 (2-acylglycerophosphoethanolamine, n-C16:1), EC 3.1.1.5
   2-Acyl-sn-glycero-3-phosphoethanolamine (n-C16:1) + H2O -> sn-Glycero-3-phosphoethanolamine + H+ + Hexadecenoate (n-C16:1)  (cytosol)
   Genes: ECP02989424_RS22875

182. Lysophospholipase L2 (2-acylglycerophosphoethanolamine, n-C18:0), EC 3.1.1.5
   2-Acyl-sn-glycero-3-phosphoethanolamine (n-C18:0) + H2O -> sn-Glycero-3-phosphoethanolamine + H+ + octadecanoate (n-C18:0)  (cytosol)
   Genes: ECP02989424_RS22875

183. Lysophospholipase L2 (2-acylglycerophosphoethanolamine, n-C18:1), EC 3.1.1.5
   2-Acyl-sn-glycero-3-phosphoethanolamine (n-C18:1) + H2O -> sn-Glycero-3-phosphoethanolamine + H+ + octadecenoate (n-C18:1)  (cytosol)
   Genes: ECP02989424_RS22875

184. Lysophospholipase L2 (2-acylglycerophosphoglycerol, n-C12:0), EC 3.1.1.5
   2-Acyl-sn-glycero-3-phosphoglycerol (n-C12:0) + H2O -> laurate + Glycerophosphoglycerol + H+  (cytosol)
   Genes: ECP02989424_RS22875

185. Lysophospholipase L2 (2-acylglycerophosphoglycerol, n-C14:0), EC 3.1.1.5
   2-Acyl-sn-glycero-3-phosphoglycerol (n-C14:0) + H2O -> Glycerophosphoglycerol + H+ + tetradecanoate (n-C14:0)  (cytosol)
   Genes: ECP02989424_RS22875

186. Lysophospholipase L2 (2-acylglycerophosphoglycerol, n-C14:1), EC 3.1.1.5
   2-Acyl-sn-glycero-3-phosphoglycerol (n-C14:1) + H2O -> Glycerophosphoglycerol + H+ + tetradecenoate (n-C14:1)  (cytosol)
   Genes: ECP02989424_RS22875

187. Lysophospholipase L2 (2-acylglycerophosphoglycerol, n-C16:0), EC 3.1.1.5
   2-Acyl-sn-glycero-3-phosphoglycerol (n-C16:0) + H2O -> Glycerophosphoglycerol + H+ + Hexadecanoate (n-C16:0)  (cytosol)
   Genes: ECP02989424_RS22875

188. Lysophospholipase L2 (2-acylglycerophosphoglycerol, n-C16:1), EC 3.1.1.5
   2-Acyl-sn-glycero-3-phosphoglycerol (n-C16:1) + H2O -> Glycerophosphoglycerol + H+ + Hexadecenoate (n-C16:1)  (cytosol)
   Genes: ECP02989424_RS22875

189. Lysophospholipase L2 (2-acylglycerophosphoglycerol, n-C18:0), EC 3.1.1.5
   2-Acyl-sn-glycero-3-phosphoglycerol (n-C18:0) + H2O -> Glycerophosphoglycerol + H+ + octadecanoate (n-C18:0)  (cytosol)
   Genes: ECP02989424_RS22875

190. Lysophospholipase L2 (2-acylglycerophosphoglycerol, n-C18:1), EC 3.1.1.5
   2-Acyl-sn-glycero-3-phosphoglycerol (n-C18:1) + H2O -> Glycerophosphoglycerol + H+ + octadecenoate (n-C18:1)  (cytosol)
   Genes: ECP02989424_RS22875